Terpenoid backbone biosynthesis in Escherichia coli O157 H7 str TW14588
Subsystem of AGORA2 Escherichia coli O157 H7 str TW14588, a genome-scale metabolic model of Escherichia coli O157 H7 str TW14588, version 2.01. It holds 16 reactions and 9 genes.

1. 1-deoxy-D-xylulose 5-phosphate synthase, EC 4.1.3.37
   Glyceraldehyde 3-phosphate + H+ + Pyruvate → CO2 + 1-deoxy-D-xylulose 5-phosphate  (cytosol)
   Genes: 502346.5.738.peg

2. 1-deoxy-D-xylulose reductoisomerase, reversible, EC 1.1.1.267
   1-deoxy-D-xylulose 5-phosphate + H+ + NADPH ⇌ 2-C-methyl-D-erythritol 4-phosphate + NADP+  (cytosol)
   Genes: ESCCO14588_RS21285

3. 2-C-methyl-D-erythritol 4-phosphate cytidylyltransferase, EC 2.7.7.60
   2-C-methyl-D-erythritol 4-phosphate + CTP + H+ → 4-(cytidine 5-diphospho)-2-C-methyl-D-erythritol + Diphosphate  (cytosol)
   Genes: ESCCO14588_RS11890

4. 4-(cytidine 5-diphospho)-2-C-methyl-D-erythritol kinase, EC 2.7.1.148
   4-(cytidine 5-diphospho)-2-C-methyl-D-erythritol + ATP → 2-phospho-4-(cytidine 5-diphospho)-2-C-methyl-D-erythritol + ADP + H+  (cytosol)
   Genes: ESCCO14588_RS02760

5. 2-C-methyl-D-erythritol 2,4-cyclodiphosphate synthase, EC 4.6.1.12
   2-phospho-4-(cytidine 5-diphospho)-2-C-methyl-D-erythritol → 2-C-methyl-D-erythritol 2,4-cyclodiphosphate + CMP  (cytosol)
   Genes: ESCCO14588_RS11885

6. 2C-methyl-D-erythritol 2,4 cyclodiphosphate dehydratase, EC 1.17.7.1
   2-C-methyl-D-erythritol 2,4-cyclodiphosphate + NADH → 1-hydroxy-2-methyl-2-(E)-butenyl 4-diphosphate + H2O + NAD+  (cytosol)
   Genes: ESCCO14588_RS10805

7. 1-hydroxy-2-methyl-2-(E)-butenyl 4-diphosphate reductase (dmpp), EC 1.17.1.2
   1-hydroxy-2-methyl-2-(E)-butenyl 4-diphosphate + H+ + NADH → Dimethylallyl diphosphate + H2O + NAD+  (cytosol)
   Genes: ESCCO14588_RS20595

8. 4-hydroxy-3-methylbut-2-enyl diphosphate reductase (NADP), reversible, EC 1.17.1.2
   1-hydroxy-2-methyl-2-(E)-butenyl 4-diphosphate + H+ + NADPH ⇌ Dimethylallyl diphosphate + H2O + NADP+  (cytosol)
   Genes: ESCCO14588_RS20595

9. 1-hydroxy-2-methyl-2-(E)-butenyl 4-diphosphate reductase (ipdp), EC 1.17.1.2
   1-hydroxy-2-methyl-2-(E)-butenyl 4-diphosphate + H+ + NADH → H2O + Isopentenyl diphosphate + NAD+  (cytosol)
   Genes: ESCCO14588_RS20595

10. geranylgeranyltranstransferase, EC 2.5.1.81
   2-trans,6-trans,10-trans-geranylgeranyl diphosphate(3-) + Isopentenyl diphosphate → all-trans-Pentaprenyl diphosphate + Diphosphate  (cytosol)
   Genes: ESCCO14588_RS14145

11. trans-pentaprenyltranstransferase, EC 2.5.1.90
   Isopentenyl diphosphate + all-trans-Pentaprenyl diphosphate → all-trans-Hexaprenyl diphosphate + Diphosphate  (cytosol)
   Genes: ESCCO14588_RS14145

12. trans-hexaprenyltranstransferase, EC 2.5.1.30
   all-trans-Hexaprenyl diphosphate + Isopentenyl diphosphate → all-trans-Heptaprenyl diphosphate + Diphosphate  (cytosol)
   Genes: ESCCO14588_RS14145

13. all-trans-Heptaprenyltransferase, EC 2.5.1.90
   all-trans-Heptaprenyl diphosphate + Isopentenyl diphosphate → all-trans-Octaprenyl diphosphate + Diphosphate  (cytosol)
   Genes: ESCCO14588_RS14145

14. prenyl transferase, EC 2.5.1.30
   Farnesyl diphosphate + 4 Isopentenyl diphosphate → all-trans-Heptaprenyl diphosphate + 4 Diphosphate  (cytosol)

15. isopentenyl-diphosphateNAD(P)+ oxidoreductase, EC 1.17.1.2
   1-hydroxy-2-methyl-2-(E)-butenyl 4-diphosphate + H+ + NADPH → H2O + Isopentenyl diphosphate + NADP+  (cytosol)
   Genes: ESCCO14588_RS20595

16. solanesyl-diphosphate:4-hydroxybenzoate nonaprenyltransferase
   4-hydroxybenzoate + all-trans-Nonaprenyl diphosphate; solanesyl diphosphate ⇌ Nonaprenyl-4-hydroxybenzoate + Diphosphate  (cytosol)
   Genes: ESCCO14588_RS18750